AGORA2 Escherichia coli ED1a: Fluorobenzoate degradation
Organism: Escherichia coli ED1a
3 reactions and 1 gene.

1. 3-fluorocyclohexadiene-cis,cis-1,2-diol-1-carboxylate:NAD+oxidoreductase (decarboxylating) (3FCHDCOR)
   3-Fluorocyclohexadiene-cis,cis-1,2-diol-1-carboxylate + NAD+ -> 3-Fluorocatechol + CO2 + NADH  (cytosol)
   Genes: WP_000347657.1

2. 4-fluorocyclohexadiene-cis,cis-1,2-diol-1-carboxylate:NAD+oxidoreductase (decarboxylating) (4FCHDCOR)
   4-Fluorocyclohexadiene-cis,cis-1,2-diol-1-carboxylate + NAD+ <-> 4-Fluorocatechol + CO2 + NADH  (cytosol)
   Genes: WP_000347657.1

3. 5-Fluorocyclohexadiene-cis,cis-1,2-diol-1-carboxylate:NAD+oxidoreductase (decarboxylating) (5FCHDCOR)
   5-Fluorocyclohexadiene-cis,cis-1,2-diol-1-carboxylate + NAD+ <-> 4-Fluorocatechol + CO2 + NADH  (cytosol)
   Genes: WP_000347657.1